SRR9220338.asm1 (Gibbons-Lab/2021_microbiome_course_data): Oxidative Phosphorylation
Organism: an organism or community that the file does not name
60 reactions and 118 genes.
The model file names no subsystems; reactions are grouped by the subsystem or pathway that their identifiers have in BiGG, VMH, KEGG or MetaCyc, so a group may be only a fragment of its pathway.

- ADP [cytosol] + 4 H+ [periplasm] + Phosphate [cytosol] <=> ATP [cytosol] + H2O [cytosol] + 3 H+ [cytosol]. ATP synthase (four protons for one ATP) (periplasm) (EC 3.6.3.14), encoded by (k141_201_10 and k141_201_11 and k141_201_12 and k141_201_13 and k141_201_14 and k141_201_15 and k141_201_16 and k141_201_9) or (k141_201_10 and k141_201_11 and k141_201_12 and k141_201_13 and k141_201_14 and k141_201_15 and k141_201_16 and k141_201_8 and k141_201_9). MetaNetX MNXR96136.
- ATP [cytosol] + Calcium [extracellular space] + H2O [cytosol] => ADP [cytosol] + Calcium [cytosol] + H+ [cytosol] + Phosphate [cytosol]. Calcium transport via ABC system (EC 3.6.3.8), encoded by k141_188_9. Rhea 18105, 18106; MetaNetX MNXR96434.
- 2 Ferrocytochrome c C42H53FeN8O6S2 + 0.5 O2 => 2 Ferricytochrome c C42H52FeN8O6S2 + H2O in the cytosol. CYO1b, encoded by k141_223_13 and k141_223_14. MetaNetX MNXR96966.
- 2 H+ [cytosol] + 0.5 O2 [cytosol] + Ubiquinol-8 [cytosol] => H2O [cytosol] + 2 H+ [extracellular space] + Ubiquinone-8 [cytosol]. Cytochrome oxidase bd (ubiquinol-8: 2 protons), encoded by k141_190_142 or (k141_134_15 and k141_190_142) or (k141_190_142 and k141_190_143 and k141_223_12 and k141_223_13 and k141_223_14 and k141_223_15 and k141_223_16) or (k141_190_142 and k141_223_12 and k141_223_13 and k141_223_14 and k141_223_15 and k141_223_16 and k141_233_149). MetaNetX MNXR97031.
- 2 H+ [cytosol] + 0.5 O2 [cytosol] + Ubiquinol-8 [cytosol] => H2O [cytosol] + 2 H+ [periplasm] + Ubiquinone-8 [cytosol]. Cytochrome oxidase bd (ubiquinol-8: 2 protons) (periplasm), encoded by (k141_190_142 and k141_190_143) or (k141_233_148 and k141_233_149) or (k141_190_141 and k141_190_142 and k141_190_143). MetaNetX MNXR97031.
- 4 H+ [cytosol] + 0.5 O2 [cytosol] + Ubiquinol-8 [cytosol] => H2O [cytosol] + 4 H+ [periplasm] + Ubiquinone-8 [cytosol]. Cytochrome oxidase bo3 (ubiquinol-8: 4 protons) (periplasm), encoded by k141_223_12 and k141_223_13 and k141_223_14 and k141_223_15. MetaNetX MNXR97036.
- 2 Ferrocytochrome c C42H53FeN8O6S2 [cytosol] + 2 H+ [cytosol] + 0.5 O2 [cytosol] => 2 Ferricytochrome c C42H52FeN8O6S2 [cytosol] + H2O [cytosol] + 2 H+ [periplasm]. Cytochrome c oxidase aa3  2 protons1 electron    periplasm, encoded by k141_223_13 and k141_223_14.
- Formate [periplasm] + 2 H+ [cytosol] + Ubiquinone-8 [cytosol] => CO2 [periplasm] + H+ [periplasm] + Ubiquinol-8 [cytosol]. Formate dehydrogenase (quinone-8) (periplasm), encoded by (k141_216_10 and k141_216_11) or (k141_115_4 and k141_115_5 and k141_115_6) or (k141_115_4 and k141_216_10 and k141_216_11) or (k141_216_10 and k141_216_11 and k141_216_9). Rhea 29075, 29076; MetaNetX MNXR99478.
- Formate [periplasm] + 2 H+ [cytosol] + Ubiquinone-8 [cytosol] => CO2 [cytosol] + H+ [periplasm] + Ubiquinol-8 [cytosol]. Formate dehydrogenase (quinone-8) (periplasm) (EC 1.2.2.1), encoded by (k141_115_4 and k141_115_5 and k141_115_6) or (k141_216_10 and k141_216_11 and k141_216_9). MetaNetX MNXR99479.
- Glycerol 3-phosphate + Ubiquinone-8 => Dihydroxyacetone phosphate + Ubiquinol-8 in the cytosol. Glycerol-3-phosphate dehydrogenase (ubiquinone-8), encoded by k141_145_83 or (k141_107_34 and k141_107_35) or (k141_107_34 and k141_107_35 and k141_107_36). Rhea 28751, 28752; MetaNetX MNXR99880.
- D-Glucose [periplasm] + H2O [periplasm] + Ubiquinone-8 [cytosol] => D-Gluconate [periplasm] + H+ [periplasm] + Ubiquinol-8 [cytosol]. Glucose dehydrogenase (ubiquinone-8 as acceptor) (periplasm), encoded by k141_190_40 or k141_221_13. MetaNetX MNXR100177.
- Hydrogen [cytosol] + 2 H+ [cytosol] + Ubiquinone-8 [cytosol] => 2 H+ [periplasm] + Ubiquinol-8 [cytosol]. Hydrogenase (ubiquinone-8: 2 protons) (periplasm), encoded by (k141_233_154 and k141_233_155) or (k141_92_12 and k141_92_9) or (k141_233_153 and k141_233_154 and k141_233_155) or (k141_92_10 and k141_92_11 and k141_92_12 and k141_92_9) or (k141_103_30 and k141_34_59 and k141_34_60 and k141_34_62 and k141_34_63 and k141_34_64) or (k141_34_59 and k141_34_60 and k141_34_61 and k141_34_62 and k141_34_63 and k141_34_64). Rhea 29059, 29060; MetaNetX MNXR100753.
- D-Lactate + Ubiquinone-8 => Pyruvate + Ubiquinol-8 in the cytosol. D-lactate dehydrogenase, encoded by k141_52_18 or (k141_64_44 and k141_64_45 and k141_64_46). Rhea 29079, 29080; MetaNetX MNXR101039.
- H2O + Pyruvate + Ubiquinone-8 => Acetate + CO2 + Ubiquinol-8 in the cytosol. Pyruvate oxidase, encoded by k141_190_5. Rhea 29167, 29168; MetaNetX MNXR103067.
- L-Lactate + Ubiquinone-8 => Pyruvate + Ubiquinol-8 in the cytosol. L-Lactate dehydrogenase (ubiquinone) (EC 1.1.2.3), encoded by k141_156_58 or (k141_210_5 and k141_210_6 and k141_210_7). MetaNetX MNXR101273.
- 4 H+ [cytosol] + NADH [cytosol] + Ubiquinone-8 [cytosol] => 3 H+ [periplasm] + NAD+ [cytosol] + Ubiquinol-8 [cytosol]. NADH dehydrogenase (ubiquinone-8 & 3 protons) (periplasm) (EC 1.6.5.3), encoded by (k141_107_2 and k141_141_1 and k141_141_10 and k141_141_11 and k141_141_2 and k141_141_3 and k141_141_4 and k141_141_5 and k141_141_7 and k141_141_8 and k141_141_9) or (k141_107_2 and k141_107_3 and k141_141_1 and k141_141_10 and k141_141_11 and k141_141_2 and k141_141_3 and k141_141_4 and k141_141_5 and k141_141_6 and k141_141_7 and k141_141_8 and k141_141_9). MetaNetX MNXR101864.
- H+ + NADH + Ubiquinone-8 => NAD+ + Ubiquinol-8 in the cytosol. NADH dehydrogenase (ubiquinone-8 ), encoded by k141_107_3 or k141_201_34 or k141_233_131 or k141_233_36 or k141_270_65 or (k141_107_2 and k141_107_3 and k141_141_1 and k141_141_10 and k141_141_11 and k141_141_2 and k141_141_3 and k141_141_4 and k141_141_5 and k141_141_6 and k141_141_7 and k141_141_8 and k141_141_9 and k141_20_6) or (k141_107_2 and k141_107_3 and k141_141_1 and k141_141_10 and k141_141_11 and k141_141_2 and k141_141_3 and k141_141_4 and k141_141_5 and k141_141_6 and k141_141_7 and k141_141_8 and k141_141_9 and k141_233_36). Rhea 29107, 29108; MetaNetX MNXR101872.
- H+ + NADPH + Ubiquinone-8 => NADP+ + Ubiquinol-8 in the cytosol. NADPH Quinone Reductase (Ubiquinone-8), encoded by k141_41_22 or k141_79_54. Rhea 29111, 29112; MetaNetX MNXR101891.
- NAD+ + NADPH => NADH + NADP+ in the cytosol. NAD transhydrogenase (EC 1.6.1.1, 1.6.1.2, 1.6.1.3), encoded by k141_159_9 or k141_20_6 or (k141_159_10 and k141_159_9). Rhea 11692, 11693; KEGG R00112; MetaNetX MNXR101898.
- 2 H+ [cytosol] + Nitrate [cytosol] + Ubiquinol-8 [cytosol] => H2O [cytosol] + 2 H+ [extracellular space] + Nitrite [cytosol] + Ubiquinone-8 [cytosol]. Nitrate reductase (Ubiquinol-8), encoded by k141_40_11 or (k141_89_6 and k141_89_7 and k141_89_9). Rhea 29147, 29148; MetaNetX MNXR101986.
- 5 H+ + 3 NADH + Nitrite => 2 H2O + 3 NAD+ + Ammonium in the cytosol. Nitrite Reductase (NADH) (EC 1.7.1.15, 1.7.1.4), encoded by k141_145_28 or (k141_145_28 and k141_145_29). Rhea 24628, 24629; KEGG R00787; MetaNetX MNXR102062.
- 2 H+ [cytosol] + Nitrate [cytosol] + Ubiquinol-8 [cytosol] => H2O [cytosol] + 2 H+ [periplasm] + Nitrite [cytosol] + Ubiquinone-8 [cytosol]. Nitrate reductase (Ubiquinol-8) (periplasm), encoded by (k141_40_10 and k141_40_11 and k141_40_8 and k141_40_9) or (k141_89_6 and k141_89_7 and k141_89_8 and k141_89_9). Rhea 29147, 29148; MetaNetX MNXR101986.
- ATP + Phosphate => ADP + Diphosphate in the cytosol. Polyphosphate kinase, encoded by k141_103_44.
- ATP + Diphosphate => ADP + Inorganic triphosphate in the cytosol. Polyphosphate kinase, encoded by k141_103_44.
- 2 O2 + Ubiquinol-8 => 2 H+ + 2 Superoxide anion + Ubiquinone-8 in the cytosol. Quinol monooxygenase (Ubiquinol-8), encoded by k141_79_53. Rhea 29175, 29176; MetaNetX MNXR103392.
- FADH2 + Ubiquinone-8 => FAD + Ubiquinol-8 in the cytosol. Succinate dehyrdogenase, encoded by k141_123_3 or (k141_190_162 and k141_190_163 and k141_190_164 and k141_190_165). MetaNetX MNXR104630.
- Ubiquinone-8 + Succinate => Fumarate + Ubiquinol-8 in the cytosol. Succinate dehydrogenase (irreversible), encoded by (k141_190_162 and k141_190_163) or (k141_190_162 and k141_190_163 and k141_190_165) or (k141_190_162 and k141_190_163 and k141_190_164 and k141_190_165). Rhea 29187, 29188; MetaNetX MNXR99641.
- Ubiquinol-8 [cytosol] + Tetrathionate [periplasm] => 2 H+ [periplasm] + Ubiquinone-8 [cytosol] + 2 Thiosulfate [periplasm]. Tetrathionate Dehydrogenase ubiquinone 8  periplasm, encoded by k141_48_132. MetaNetX MNXR104781.
- 2 H+ [periplasm] + Menaquinol 8 [cytosol] + Thiosulfate [periplasm] => Hydrogen sulfide [periplasm] + 2 H+ [cytosol] + Menaquinone 8 [cytosol] + Sulfite [periplasm]. Thiosulfate Dehydrogenase menaquinone 8  periplasm, encoded by k141_134_8 and k141_242_25 and k141_242_26. MetaNetX MNXR104960.
- Formate [periplasm] + 2 H+ [cytosol] + Menaquinone 8 [cytosol] => CO2 [periplasm] + H+ [periplasm] + Menaquinol 8 [cytosol]. Formate Dehydrogenase (menaquinone-8) (periplasm), encoded by (k141_216_10 and k141_216_11) or (k141_115_4 and k141_115_5 and k141_115_6) or (k141_115_4 and k141_216_10 and k141_216_11) or (k141_216_10 and k141_216_11 and k141_216_9). MetaNetX MNXR99480.
- 2 H+ [cytosol] + Menaquinol 8 [cytosol] + 0.5 O2 [cytosol] => H2O [cytosol] + 2 H+ [periplasm] + Menaquinone 8 [cytosol]. Cytochrome oxidase bd (menaquinol-8: 2 protons) (periplasm), encoded by (k141_190_142 and k141_190_143) or (k141_233_148 and k141_233_149) or (k141_134_15 and k141_134_16 and k141_190_142 and k141_190_143). MetaNetX MNXR97032.
- Formate [periplasm] + 2 H+ [cytosol] + Menaquinone 8 [cytosol] => CO2 [cytosol] + H+ [periplasm] + Menaquinol 8 [cytosol]. Formate Dehydrogenase (menaquinone-8) (periplasm) (EC 1.2.2.1), encoded by (k141_115_4 and k141_115_5 and k141_115_6) or (k141_216_10 and k141_216_11 and k141_216_9). MetaNetX MNXR99481.
- Dimethyl sulfoxide [periplasm] + Menaquinol 8 [cytosol] => Dimethyl sulfide [periplasm] + H2O [periplasm] + Menaquinone 8 [cytosol]. Dimethyl sulfoxide reductase (Menaquinol 8) (periplasm), encoded by k141_123_181 or k141_134_7 or (k141_123_181 and k141_123_182) or (k141_134_7 and k141_134_8) or (k141_134_6 and k141_134_7 and k141_134_8) or (k141_134_7 and k141_159_22 and k141_159_24 and k141_159_25). MetaNetX MNXR97530.
- Glycerol 3-phosphate + Menaquinone 8 => Dihydroxyacetone phosphate + Menaquinol 8 in the cytosol. Glycerol-3-phosphate dehydrogenase (menaquinone-8), encoded by k141_145_83 or (k141_107_34 and k141_107_35) or (k141_107_34 and k141_107_35 and k141_107_36). Rhea 29223, 29224; MetaNetX MNXR99881.
- 2 H+ [cytosol] + Menaquinol 8 [cytosol] + Nitrate [cytosol] => H2O [cytosol] + 2 H+ [extracellular space] + Menaquinone 8 [cytosol] + Nitrite [cytosol]. Nitrate reductase (Menaquinol-8), encoded by k141_40_11 and k141_89_6 and k141_89_7 and k141_89_9. Rhea 29139, 29140; MetaNetX MNXR101988.
- Hydrogen [cytosol] + 2 H+ [cytosol] + Menaquinone 8 [cytosol] => 2 H+ [periplasm] + Menaquinol 8 [cytosol]. Hydrogenase (menaquinone8: 2 protons) (periplasm), encoded by (k141_233_154 and k141_233_155) or (k141_92_12 and k141_92_9) or (k141_233_153 and k141_233_154 and k141_233_155) or (k141_92_10 and k141_92_11 and k141_92_12 and k141_92_9). Rhea 29051, 29052; MetaNetX MNXR100754.
- 2 H+ [cytosol] + Menaquinol 8 [cytosol] + Nitrate [cytosol] => H2O [cytosol] + 2 H+ [periplasm] + Menaquinone 8 [cytosol] + Nitrite [cytosol]. Nitrate reductase (Menaquinol-8) (periplasm), encoded by (k141_40_10 and k141_40_11) or (k141_40_10 and k141_40_11 and k141_40_8) or (k141_40_10 and k141_40_11 and k141_40_8 and k141_40_9) or (k141_89_6 and k141_89_7 and k141_89_8 and k141_89_9). Rhea 29139, 29140; MetaNetX MNXR101988.
- L-Lactate + Menaquinone 8 => Menaquinol 8 + Pyruvate in the cytosol. L-Lactate dehydrogenase (menaquinone) (EC 1.1.2.3), encoded by k141_156_58 or (k141_210_5 and k141_210_6 and k141_210_7). MetaNetX MNXR101275.
- Menaquinol 8 + 2 O2 => 2 H+ + Menaquinone 8 + 2 Superoxide anion in the cytosol. Quinol monooxygenase (menaquinol 8), encoded by k141_79_53. Rhea 29183, 29184; MetaNetX MNXR103393.
- H+ + Menaquinone 8 + NADH => Menaquinol 8 + NAD+ in the cytosol. NADH dehydrogenase (menaquinone-8 & 0 protons), encoded by k141_201_34 or k141_233_131 or k141_233_36 or k141_270_65 or (k141_107_2 and k141_107_3 and k141_141_1 and k141_141_10 and k141_141_2 and k141_141_3 and k141_141_6 and k141_141_7 and k141_141_9 and k141_34_59) or (k141_107_2 and k141_107_3 and k141_141_1 and k141_141_10 and k141_141_11 and k141_141_2 and k141_141_3 and k141_141_4 and k141_141_5 and k141_141_6 and k141_141_7 and k141_141_8 and k141_141_9 and k141_20_6) or (k141_107_2 and k141_107_3 and k141_141_1 and k141_141_10 and k141_141_11 and k141_141_2 and k141_141_3 and k141_141_4 and k141_141_5 and k141_141_6 and k141_141_7 and k141_141_8 and k141_141_9 and k141_233_36). Rhea 29243, 29244; MetaNetX MNXR101863.
- Menaquinol 8 [cytosol] + Tetrathionate [periplasm] => 2 H+ [periplasm] + Menaquinone 8 [cytosol] + 2 Thiosulfate [periplasm]. Tetrathionate Dehydrogenase menaquinone 8  periplasm, encoded by k141_48_132. MetaNetX MNXR104779.
- 4 H+ [cytosol] + Menaquinone 8 [cytosol] + NADH [cytosol] => 3 H+ [periplasm] + Menaquinol 8 [cytosol] + NAD+ [cytosol]. NADH dehydrogenase (menaquinone-8 & 3 protons) (periplasm) (EC 1.6.5.3), encoded by (k141_107_2 and k141_141_1 and k141_141_10 and k141_141_11 and k141_141_2 and k141_141_3 and k141_141_4 and k141_141_5 and k141_141_7 and k141_141_8 and k141_141_9) or (k141_107_2 and k141_107_3 and k141_141_1 and k141_141_10 and k141_141_11 and k141_141_2 and k141_141_3 and k141_141_4 and k141_141_5 and k141_141_6 and k141_141_7 and k141_141_8 and k141_141_9). MetaNetX MNXR101865.
- H+ [periplasm] + Menaquinol 8 [cytosol] + Trimethylamine N-oxide [periplasm] => H2O [periplasm] + Menaquinone 8 [cytosol] + Trimethylamine [periplasm]. Trimethylamine N-oxide reductase (menaquinol 8) (periplasm), encoded by k141_123_181 or (k141_123_181 and k141_123_182) or (k141_233_138 and k141_233_139). MetaNetX MNXR104879.
- H+ + Menaquinone 8 + NADPH => Menaquinol 8 + NADP+ in the cytosol. NADPH Quinone Reductase (Menaquinone-8), encoded by k141_233_131 or k141_79_54 or (k141_103_9 and k141_141_6). Rhea 29115, 29116; MetaNetX MNXR101892.
- 2-Demethylmenaquinol 8 [cytosol] + 2 H+ [periplasm] + Thiosulfate [periplasm] => 2-Demethylmenaquinone 8 [cytosol] + Hydrogen sulfide [periplasm] + 2 H+ [cytosol] + Sulfite [periplasm]. Thiosulfate Dehydrogenase Demethylmenaquinol 8  periplasm, encoded by k141_134_8 and k141_242_25 and k141_242_26. MetaNetX MNXR104961.
- 2-Demethylmenaquinone 8 + Glycerol 3-phosphate => 2-Demethylmenaquinol 8 + Dihydroxyacetone phosphate in the cytosol. Glycerol-3-phosphate dehydrogenase (demethylmenaquinone-8) (EC 1.1.99.5), encoded by (k141_107_34 and k141_107_35) or (k141_107_34 and k141_107_35 and k141_107_36). MetaNetX MNXR99882.
- 2-Demethylmenaquinol 8 [cytosol] + Dimethyl sulfoxide [periplasm] => 2-Demethylmenaquinone 8 [cytosol] + Dimethyl sulfide [periplasm] + H2O [periplasm]. Dimethyl sulfoxide reductase (Demethylmenaquinol 8) (periplasm), encoded by k141_123_181 or k141_134_7 or (k141_123_181 and k141_123_182) or (k141_134_7 and k141_134_8) or (k141_134_6 and k141_134_7 and k141_134_8). MetaNetX MNXR97532.
- 2-Demethylmenaquinone 8 [cytosol] + Hydrogen [cytosol] + 2 H+ [cytosol] => 2-Demethylmenaquinol 8 [cytosol] + 2 H+ [periplasm]. Hydrogenase (Demethylmenaquinone-8: 2 protons) (periplasm) (EC 1.18.99.1), encoded by (k141_233_154 and k141_233_155) or (k141_92_12 and k141_92_9) or (k141_233_153 and k141_233_154 and k141_233_155) or (k141_92_10 and k141_92_11 and k141_92_12 and k141_92_9). MetaNetX MNXR100755.
- 2-Demethylmenaquinol 8 [cytosol] + Tetrathionate [periplasm] => 2-Demethylmenaquinone 8 [cytosol] + 2 H+ [periplasm] + 2 Thiosulfate [periplasm]. Tetrathionate Dehydrogenase Demethylmenaquinol 8 periplasm, encoded by k141_48_132. MetaNetX MNXR104780.
- 2-Demethylmenaquinone 8 [cytosol] + 4 H+ [cytosol] + NADH [cytosol] => 2-Demethylmenaquinol 8 [cytosol] + 3 H+ [periplasm] + NAD+ [cytosol]. NADH dehydrogenase (demethylmenaquinone-8 & 3 protons) (periplasm) (EC 1.6.5.3), encoded by (k141_107_2 and k141_141_1 and k141_141_10 and k141_141_11 and k141_141_2 and k141_141_3 and k141_141_4 and k141_141_5 and k141_141_7 and k141_141_8 and k141_141_9) or (k141_107_2 and k141_107_3 and k141_141_1 and k141_141_10 and k141_141_11 and k141_141_2 and k141_141_3 and k141_141_4 and k141_141_5 and k141_141_6 and k141_141_7 and k141_141_8 and k141_141_9). MetaNetX MNXR101866.
- 2-Demethylmenaquinol 8 [cytosol] + H+ [periplasm] + Trimethylamine N-oxide [periplasm] => 2-Demethylmenaquinone 8 [cytosol] + H2O [periplasm] + Trimethylamine [periplasm]. Trimethylamine N-oxide reductase (demethylmenaquinol 8) (periplasm), encoded by k141_123_181 or (k141_123_181 and k141_123_182) or (k141_233_138 and k141_233_139). MetaNetX MNXR104881.
- 2-Demethylmenaquinone 8 + H+ + NADH => 2-Demethylmenaquinol 8 + NAD+ in the cytosol. NADH dehydrogenase (demethylmenaquinone-8 & 0 protons), encoded by k141_201_34 or k141_233_131 or k141_233_36 or k141_270_65 or (k141_107_2 and k141_107_3 and k141_141_1 and k141_141_10 and k141_141_2 and k141_141_3 and k141_141_6 and k141_141_7 and k141_141_9 and k141_34_59) or (k141_107_2 and k141_107_3 and k141_141_1 and k141_141_10 and k141_141_11 and k141_141_2 and k141_141_3 and k141_141_4 and k141_141_5 and k141_141_6 and k141_141_7 and k141_141_8 and k141_141_9 and k141_20_6) or (k141_107_2 and k141_107_3 and k141_141_1 and k141_141_10 and k141_141_11 and k141_141_2 and k141_141_3 and k141_141_4 and k141_141_5 and k141_141_6 and k141_141_7 and k141_141_8 and k141_141_9 and k141_233_36). Rhea 30507, 30508; MetaNetX MNXR101876.
- 2-Demethylmenaquinone 8 + H+ + NADPH => 2-Demethylmenaquinol 8 + NADP+ in the cytosol. NADPH Quinone Reductase (2-Demethylmenaquinone-8), encoded by k141_79_54. Rhea 30511, 30512; MetaNetX MNXR101893.
- 2 H+ [periplasm] + Ubiquinol-8 [cytosol] + Thiosulfate [periplasm] => Hydrogen sulfide [periplasm] + 2 H+ [cytosol] + Ubiquinone-8 [cytosol] + Sulfite [periplasm]. Thiosulfate Dehydrogenase ubiquinone 8  periplasm, encoded by k141_134_8 and k141_242_25 and k141_242_26. MetaNetX MNXR104962.
- 2 H+ [extracellular space] + NADH [cytosol] + NADP+ [cytosol] => 2 H+ [cytosol] + NAD+ [cytosol] + NADPH [cytosol]. NAD(P) transhydrogenase (EC 1.6.1.1), encoded by k141_20_6. MetaNetX MNXR104805.
- 2 H+ [periplasm] + NADH [cytosol] + NADP+ [cytosol] => 2 H+ [cytosol] + NAD+ [cytosol] + NADPH [cytosol]. NAD(P) transhydrogenase (periplasm) (EC 1.6.1.1), encoded by k141_20_6 or (k141_159_10 and k141_159_9). MetaNetX MNXR104805.
- H+ + NADPH + Oxidized thioredoxin => NADP+ + Reduced thioredoxin in the cytosol. Thioredoxin reductase (NADPH) (EC 1.6.4.5, 1.8.1.9), encoded by k141_134_14 or k141_145_175 or k141_208_21 or k141_237_16 or k141_240_63 or k141_95_16 or (k141_134_14 and k141_240_63) or (k141_134_14 and k141_95_16) or (k141_145_175 and k141_95_16). KEGG R02016; MetaNetX MNXR104766.
- Ubiquinol-8 [cytosol] + Trithionate [extracellular space] => 4 H+ [cytosol] + Ubiquinone-8 [cytosol] + Sulfite [extracellular space] + Thiosulfate [extracellular space]. Trithionate Reductase, encoded by k141_48_132. MetaNetX MNXR104974.
- L-Carnitine + Crotonobetainyl-CoA <=> L-Carnitinyl-CoA + Crotonobetaine in the cytosol. Crotonobetainyl-CoA: carnitine CoA transferase (EC 2.8.3.21), encoded by k141_270_73. Rhea 28526, 28527; KEGG R10643; MetaNetX MNXR96899.
- L-Carnitinyl-CoA <=> Crotonobetainyl-CoA + H2O in the cytosol. Carnityl-CoA dehydratse (EC 4.2.1.149), encoded by k141_270_75. Rhea 28338, 28339; KEGG R10675; MetaNetX MNXR96900.